staphylopine biosynthesis in an organism or community that the file does not name
Subsystem of GCA_003697165.2 (dienerlab/2026_strain_course), a genome-scale metabolic model of an organism or community that the file does not name. It holds 5 reactions and 6 genes.

reaction | equation | compartment | EC | gene rule | PMID
rxn00417_c0: glutamine racemase | L-Glutamine <=> D-Glutamine | cytosol | 5.1.1.10, 5.1.1.1 | CP033092_2_2262 or CP033092_2_2653 or CP033092_2_4226 or CP033092_2_705 or CP033092_2_938 or CP033092_2_965 | -
rxn00425_c0: serine racemase | L-Serine <=> D-Serine | cytosol | 5.1.1.10, 5.1.1.1 | CP033092_2_2262 or CP033092_2_2653 or CP033092_2_4226 or CP033092_2_705 or CP033092_2_938 or CP033092_2_965 | -
rxn00472_c0: ornithine racemase | Ornithine <=> D-Ornithine | cytosol | 5.1.1.10, 5.1.1.1 | CP033092_2_2262 or CP033092_2_2653 or CP033092_2_4226 or CP033092_2_705 or CP033092_2_938 or CP033092_2_965 | -
rxn00652_c0: 2-Amino-3-mercaptopropionic acid racemase | L-Cysteine <=> D-Cysteine | cytosol | 5.1.1.10, 5.1.1.1 | CP033092_2_2262 or CP033092_2_2653 or CP033092_2_4226 or CP033092_2_705 or CP033092_2_938 or CP033092_2_965 | -
rxn05955_c0: amino-acid racemase | L-Amino acid <=> D-Amino acid | cytosol | 5.1.1.10, 5.1.1.1 | CP033092_2_2262 or CP033092_2_2653 or CP033092_2_4226 or CP033092_2_705 or CP033092_2_938 or CP033092_2_965 | -

Genes: CP033092_2_2262, CP033092_2_2653, CP033092_2_4226, CP033092_2_705, CP033092_2_938, CP033092_2_965